# Cardiolipin Biosynthesis CL(8:0/15:0/i-18:0/i-19:0) (SMP0678397)

Organism: Rattus norvegicus
Category: Metabolite Pathway / Metabolic
Propagated by homology from SMP0231925

## Summary
Cardiolipin (CL) is an important component of the inner mitochondrial membrane where it constitutes about 20% of the total lipid composition. It is essential for the optimal function of numerous enzymes that are involved in mitochondrial energy metabolism (Wikipedia). Cardiolipin biosynthesis occurs mainly in the mitochondria, but there also exists an alternative synthesis route for CDP-diacylglycerol that takes place in the endoplasmic reticulum. This second route may supplement this pathway. All membrane-localized enzymes are coloured dark green in the image. First, dihydroxyacetone phosphate (or glycerone phosphate) from glycolysis is used by the cytosolic enzyme glycerol-3-phosphate dehydrogenase [NAD(+)] to synthesize sn-glycerol 3-phosphate. Second, the mitochondrial outer membrane enzyme glycerol-3-phosphate acyltransferase esterifies an acyl-group to the sn-1 position of sn-glycerol 3-phosphate to form 1-acyl-sn-glycerol 3-phosphate (lysophosphatidic acid or LPA). Third, the enzyme 1-acyl-sn-glycerol-3-phosphate acyltransferase converts LPA into phosphatidic acid (PA or 1,2-diacyl-sn-glycerol 3-phosphate) by esterifying an acyl-group to the sn-2 position of the glycerol backbone. PA is then transferred to the inner mitochondrial membrane to continue cardiolipin synthesis. Fourth, magnesium-dependent phosphatidate cytidylyltransferase catalyzes the conversion of PA into CDP-diacylglycerol. Fifth, CDP-diacylglycerol--glycerol-3-phosphate 3-phosphatidyltransferase synthesizes phosphatidylglycerophosphate (PGP). Sixth, phosphatidylglycerophosphatase and protein-tyrosine phosphatase dephosphorylates PGP to form phosphatidylglycerol (PG). Last, cardiolipin synthase catalyzes the synthesis of cardiolipin by transferring a phosphatidyl group from a second CDP-diacylglycerol to PG. It requires a divalent metal cation cofactor.

## References
PMID 15057822, PMID 22673903, PMID 15489334, PMID 15632090